# Citrate cycle (TCA cycle) - Aeromonas hydrophila J-1
KEGG pathway ahj00020
Organism: Aeromonas hydrophila J-1 (Prokaryotes > Bacteria > other Gammaproteobacteria > Aeromonas)
The steps and any description are KEGG's general ones. This genome's genes are matched to them by orthology.
Class: Metabolism > Carbohydrate metabolism

The citrate cycle (TCA cycle, Krebs cycle) is an important aerobic pathway for the final steps of the oxidation of carbohydrates and fatty acids. The cycle starts with acetyl-CoA, the activated form of acetate, derived from glycolysis and pyruvate oxidation for carbohydrates and from beta oxidation of fatty acids. The two-carbon acetyl group in acetyl-CoA is transferred to the four-carbon compound of oxaloacetate to form the six-carbon compound of citrate. In a series of reactions two carbons in citrate are oxidized to CO2 and the reaction pathway supplies NADH for use in the oxidative phosphorylation and other metabolic processes. The pathway also supplies important precursor metabolites including 2-oxoglutarate. At the end of the cycle the remaining four-carbon part is transformed back to oxaloacetate. According to the genome sequence data, many organisms seem to lack genes for the full cycle, but contain genes for specific segments.

## Citrate cycle (TCA cycle, Krebs cycle) (module M00009, complete in this genome)
(1) Acetyl-CoA + Oxaloacetate <=> Citrate. Citrate + CoA <=> Acetyl-CoA + H2O + Oxaloacetate (R00351, EC 2.3.3.1, 2.3.3.5). Catalysed by citrate synthase: gltA (V469_12710); 2-methylcitrate synthase: V469_11450.
(2) Citrate <=> Isocitrate. Citrate <=> cis-Aconitate + H2O (R01325, EC 4.2.1.3). Catalysed by aconitate hydratase 2 / 2-methylisocitrate dehydratase: V469_02180. Then: Isocitrate <=> cis-Aconitate + H2O (R01900, EC 4.2.1.3). Catalysed by aconitate hydratase 2 / 2-methylisocitrate dehydratase: V469_02180. Alternatively: Citrate <=> Isocitrate (R01324, EC 4.2.1.3). Catalysed by aconitate hydratase 2 / 2-methylisocitrate dehydratase: V469_02180.
(3) Isocitrate => 2-Oxoglutarate. Isocitrate + NADP+ <=> Oxalosuccinate + NADPH + H+ (R01899, EC 1.1.1.42). Catalysed by isocitrate dehydrogenase: V469_15505. Then: Oxalosuccinate <=> 2-Oxoglutarate + CO2 (R00268, EC 1.1.1.42). Catalysed by isocitrate dehydrogenase: V469_15505. Alternatively: Isocitrate + NADP+ <=> 2-Oxoglutarate + CO2 + NADPH + H+ (R00267, EC 1.1.1.42). Catalysed by isocitrate dehydrogenase: V469_15505. Alternatively: Isocitrate + NAD+ <=> 2-Oxoglutarate + CO2 + NADH + H+ (R00709, EC 1.1.1.41). Catalysed by isocitrate dehydrogenase (NAD+): V469_16990.
(4) 2-Oxoglutarate + Enzyme N6-(lipoyl)lysine => [Dihydrolipoyllysine-residue succinyltransferase] S-succinyldihydrolipoyllysine. 2-Oxoglutarate + Thiamin diphosphate <=> 3-Carboxy-1-hydroxypropyl-ThPP + CO2 (R00621, EC 1.2.4.2). Catalysed by 2-oxoglutarate dehydrogenase E1 component: V469_12685. Then: 3-Carboxy-1-hydroxypropyl-ThPP + Enzyme N6-(lipoyl)lysine <=> [Dihydrolipoyllysine-residue succinyltransferase] S-succinyldihydrolipoyllysine + Thiamin diphosphate (R03316, EC 1.2.4.2). Catalysed by 2-oxoglutarate dehydrogenase E1 component: V469_12685. Alternatively: 2-Oxoglutarate + Enzyme N6-(lipoyl)lysine <=> [Dihydrolipoyllysine-residue succinyltransferase] S-succinyldihydrolipoyllysine + CO2 (R01700, EC 1.2.4.2). Catalysed by 2-oxoglutarate dehydrogenase E1 component: V469_12685.
(5) [Dihydrolipoyllysine-residue succinyltransferase] S-succinyldihydrolipoyllysine <=> Succinyl-CoA + Enzyme N6-(dihydrolipoyl)lysine. Succinyl-CoA + Enzyme N6-(dihydrolipoyl)lysine <=> CoA + [Dihydrolipoyllysine-residue succinyltransferase] S-succinyldihydrolipoyllysine (R02570, EC 2.3.1.61). Catalysed by 2-oxoglutarate dehydrogenase E2 component (dihydrolipoamide succinyltransferase): V469_12680.
(6) Enzyme N6-(dihydrolipoyl)lysine <=> Enzyme N6-(lipoyl)lysine. Enzyme N6-(dihydrolipoyl)lysine + NAD+ <=> Enzyme N6-(lipoyl)lysine + NADH + H+ (R07618, EC 1.8.1.4). Catalysed by dihydrolipoyl dehydrogenase: V469_02150.
(7) Succinyl-CoA <=> Succinate. ATP + Succinate + CoA <=> ADP + Orthophosphate + Succinyl-CoA (R00405, EC 6.2.1.5). Catalysed by succinyl-CoA synthetase alpha subunit: V469_12670; succinyl-CoA synthetase beta subunit: sucC (V469_12675).
(8) Succinate <=> Fumarate. Quinone + Succinate <=> Hydroquinone + Fumarate (R02164, EC 1.3.5.1). Catalysed by succinate dehydrogenase flavoprotein subunit: sdhA (V469_12695); succinate dehydrogenase iron-sulfur subunit: sdhB (V469_12690); succinate dehydrogenase cytochrome b subunit: V469_12705; succinate dehydrogenase membrane anchor subunit: sdhD (V469_12700); succinate dehydrogenase flavoprotein subunit: V469_05415; succinate dehydrogenase iron-sulfur subunit: V469_05410; succinate dehydrogenase subunit C: V469_05405; succinate dehydrogenase subunit D: V469_05400.
(9) Fumarate <=> (S)-Malate. (S)-Malate <=> Fumarate + H2O (R01082, EC 4.2.1.2). Catalysed by fumarate hydratase, class I: V469_12300; fumarate hydratase, class II: V469_04990.
(10) (S)-Malate <=> Oxaloacetate. (S)-Malate + NAD+ <=> Oxaloacetate + NADH + H+ (R00342, EC 1.1.1.37). Catalysed by malate dehydrogenase: V469_19785.

## Pyruvate oxidation, pyruvate => acetyl-CoA (module M00307, complete in this genome)
(1) Pyruvate + Thiamin diphosphate => 2-(alpha-Hydroxyethyl)thiamine diphosphate. Pyruvate + Thiamin diphosphate <=> 2-(alpha-Hydroxyethyl)thiamine diphosphate + CO2 (R00014, EC 1.2.4.1). Catalysed by pyruvate dehydrogenase E1 component: aceE (V469_02140).
(2) 2-(alpha-Hydroxyethyl)thiamine diphosphate + Enzyme N6-(lipoyl)lysine <=> [Dihydrolipoyllysine-residue acetyltransferase] S-acetyldihydrolipoyllysine + Thiamin diphosphate (R03270, EC 1.2.4.1). Catalysed by pyruvate dehydrogenase E1 component: aceE.
(3) [Dihydrolipoyllysine-residue acetyltransferase] S-acetyldihydrolipoyllysine <=> Acetyl-CoA + Enzyme N6-(dihydrolipoyl)lysine. Acetyl-CoA + Enzyme N6-(dihydrolipoyl)lysine <=> CoA + [Dihydrolipoyllysine-residue acetyltransferase] S-acetyldihydrolipoyllysine (R02569, EC 2.3.1.12). Catalysed by pyruvate dehydrogenase E2 component (dihydrolipoyllysine-residue acetyltransferase): aceF (V469_02145).
Alternative to steps 1-3: Pyruvate => Acetyl-CoA. Pyruvate + CoA + NAD+ <=> Acetyl-CoA + CO2 + NADH + H+ (R00209, EC 1.2.1.104). Catalysed by pyruvate dehydrogenase E1 component: aceE; dihydrolipoyl dehydrogenase: V469_02150; pyruvate dehydrogenase E2 component (dihydrolipoyllysine-residue acetyltransferase): aceF. Alternatively: 2 Reduced ferredoxin + Acetyl-CoA + CO2 + 2 H+ <=> 2 Oxidized ferredoxin + Pyruvate + CoA (R01196, EC 1.2.7.1). Catalysed by pyruvate-ferredoxin/flavodoxin oxidoreductase: V469_05585, V469_14945. Alternatively: Pyruvate + CoA + Oxidized flavodoxin <=> Acetyl-CoA + CO2 + Reduced flavodoxin (R10866, EC 1.2.8.1). Catalysed by pyruvate-ferredoxin/flavodoxin oxidoreductase: V469_05585, V469_14945.
(4) Enzyme N6-(dihydrolipoyl)lysine <=> Enzyme N6-(lipoyl)lysine. Reaction R07618 (V469_02150), as in step 6 of module M00009.

## Further reactions
Oxaloacetate => Phosphoenolpyruvate. ATP + Oxaloacetate <=> ADP + Phosphoenolpyruvate + CO2 (R00341, EC 4.1.1.49). Catalysed by phosphoenolpyruvate carboxykinase (ATP): V469_20280.

## Compounds on the reference map, across all species
Pyruvate; Acetyl-CoA; 2-Oxoglutarate; Oxaloacetate; Succinate; Thiamin diphosphate; Phosphoenolpyruvate; Succinyl-CoA; Fumarate; (S)-Malate; Citrate; Isocitrate; cis-Aconitate; 2-(alpha-Hydroxyethyl)thiamine diphosphate; Oxalosuccinate; 3-Carboxy-1-hydroxypropyl-ThPP; Enzyme N6-(lipoyl)lysine; Enzyme N6-(dihydrolipoyl)lysine; [Dihydrolipoyllysine-residue succinyltransferase] S-succinyldihydrolipoyllysine; [Dihydrolipoyllysine-residue acetyltransferase] S-acetyldihydrolipoyllysine

## Modules complete in this genome
Citrate cycle, first carbon oxidation, oxaloacetate => 2-oxoglutarate (M00010)
Citrate cycle, second carbon oxidation, 2-oxoglutarate => oxaloacetate (M00011)
Gluconeogenesis, oxaloacetate => fructose-6P (M00003)
Citrate cycle (TCA cycle, Krebs cycle) (M00009)
Pyruvate oxidation, pyruvate => acetyl-CoA (M00307)
Methylcitrate cycle (M00982)

## Related pathways
Glycolysis / Gluconeogenesis; Ascorbate and aldarate metabolism; Fatty acid biosynthesis; Fatty acid degradation; Oxidative phosphorylation; Arginine biosynthesis; Alanine, aspartate and glutamate metabolism; Valine, leucine and isoleucine degradation; Tyrosine metabolism; D-Amino acid metabolism; Glyoxylate and dicarboxylate metabolism
